Terpenoid backbone biosynthesis in Lysinibacillus sphaericus C3 41
Subsystem of AGORA2 Lysinibacillus sphaericus C3 41, a genome-scale metabolic model of Lysinibacillus sphaericus C3 41, version 2.01. It holds 14 reactions and 9 genes.
Reactions are grouped by the subsystem they have in other AGORA2 strains.

- Glyceraldehyde 3-phosphate + H+ + Pyruvate -> CO2 + 1-deoxy-D-xylulose 5-phosphate in the cytoplasm. 1-deoxy-D-xylulose 5-phosphate synthase (EC 4.1.3.37), encoded by 444177.5.peg.3587.
- 1-deoxy-D-xylulose 5-phosphate + H+ + NADPH <-> 2-C-methyl-D-erythritol 4-phosphate + NADP+ in the cytoplasm. 1-deoxy-D-xylulose reductoisomerase, reversible (EC 1.1.1.267), encoded by g.1506.peg.419.
- 2-C-methyl-D-erythritol 4-phosphate + CTP + H+ -> 4-(cytidine 5-diphospho)-2-C-methyl-D-erythritol + Diphosphate in the cytoplasm. 2-C-methyl-D-erythritol 4-phosphate cytidylyltransferase (EC 2.7.7.60), encoded by g.1506.peg.4038.
- 4-(cytidine 5-diphospho)-2-C-methyl-D-erythritol + ATP -> 2-phospho-4-(cytidine 5-diphospho)-2-C-methyl-D-erythritol + ADP + H+ in the cytoplasm. 4-(cytidine 5-diphospho)-2-C-methyl-D-erythritol kinase (EC 2.7.1.148), encoded by g.1506.peg.1143.
- 2-phospho-4-(cytidine 5-diphospho)-2-C-methyl-D-erythritol -> 2-C-methyl-D-erythritol 2,4-cyclodiphosphate + CMP in the cytoplasm. 2-C-methyl-D-erythritol 2,4-cyclodiphosphate synthase (EC 4.6.1.12), encoded by g.1506.peg.4086.
- 2-C-methyl-D-erythritol 2,4-cyclodiphosphate + NADH -> 1-hydroxy-2-methyl-2-(E)-butenyl 4-diphosphate + H2O + NAD+ in the cytoplasm. 2C-methyl-D-erythritol 2,4 cyclodiphosphate dehydratase (EC 1.17.7.1), encoded by g.1506.peg.3979.
- 1-hydroxy-2-methyl-2-(E)-butenyl 4-diphosphate + H+ + NADH -> Dimethylallyl diphosphate + H2O + NAD+ in the cytoplasm. 1-hydroxy-2-methyl-2-(E)-butenyl 4-diphosphate reductase (dmpp) (EC 1.17.1.2), encoded by g.1506.peg.3791.
- 1-hydroxy-2-methyl-2-(E)-butenyl 4-diphosphate + H+ + NADPH <-> Dimethylallyl diphosphate + H2O + NADP+ in the cytoplasm. 4-hydroxy-3-methylbut-2-enyl diphosphate reductase (NADP), reversible (EC 1.17.1.2), encoded by g.1506.peg.3791.
- 1-hydroxy-2-methyl-2-(E)-butenyl 4-diphosphate + H+ + NADH -> H2O + Isopentenyl diphosphate + NAD+ in the cytoplasm. 1-hydroxy-2-methyl-2-(E)-butenyl 4-diphosphate reductase (ipdp) (EC 1.17.1.2), encoded by g.1506.peg.3791.
- 2-trans,6-trans,10-trans-geranylgeranyl diphosphate(3-) + Isopentenyl diphosphate -> all-trans-Pentaprenyl diphosphate + Diphosphate in the cytoplasm. geranylgeranyltranstransferase (EC 2.5.1.81), encoded by g.1506.peg.1746 or g.1506.peg.1504.
- Isopentenyl diphosphate + all-trans-Pentaprenyl diphosphate -> all-trans-Hexaprenyl diphosphate + Diphosphate in the cytoplasm. trans-pentaprenyltranstransferase (EC 2.5.1.90), encoded by g.1506.peg.1746 or g.1506.peg.1504.
- all-trans-Hexaprenyl diphosphate + Isopentenyl diphosphate -> all-trans-Heptaprenyl diphosphate + Diphosphate in the cytoplasm. trans-hexaprenyltranstransferase (EC 2.5.1.30), encoded by g.1506.peg.1504 and g.1506.peg.1746.
- all-trans-Heptaprenyl diphosphate + Isopentenyl diphosphate -> all-trans-Octaprenyl diphosphate + Diphosphate in the cytoplasm. all-trans-Heptaprenyltransferase (EC 2.5.1.90), no gene assigned.
- 1-hydroxy-2-methyl-2-(E)-butenyl 4-diphosphate + H+ + NADPH -> H2O + Isopentenyl diphosphate + NADP+ in the cytoplasm. isopentenyl-diphosphateNAD(P)+ oxidoreductase (EC 1.17.1.2), encoded by g.1506.peg.3791.

Genes: g.1506.peg.1143, g.1506.peg.3791, g.1506.peg.419, 444177.5.peg.3587, g.1506.peg.1746, g.1506.peg.1504, g.1506.peg.3979, g.1506.peg.4086, g.1506.peg.4038